D-Glutamine and D-glutamate metabolism in Lactococcus lactis
Subsystem of 1358.1413 (emmamglass/ProbioticsAndWomensHealth), a genome-scale metabolic model of Lactococcus lactis. It holds 3 reactions and 4 genes.
The model file names no subsystems; reactions are grouped by the subsystem or pathway that their identifiers have in BiGG, VMH, KEGG or MetaCyc, so a group may be only a fragment of its pathway.
The model names genes by KEGG entries, such as metz:METMT2_0819. These are probably homologs, not this organism's own genes.

1. UDP-N-acetylmuramate:L-alanine ligase (ADP-forming) (rxn02286_c), EC 6.3.2.8
   ATP + L-Alanine + UDP-MurNAc -> ADP + Phosphate + H+ + UDP-N-acetylmuramoyl-L-alanine  (cytosol)
   Genes: metz:METMT2_0819 or lls:lilo_2029

2. UDP-N-acetylmuramoyl-L-alanine:D-glutamate ligase(ADP-forming) (rxn02008_c), EC 6.3.2.9
   UDP-N-acetylmuramoyl-L-alanine + D-Glutamate + ATP -> UDP-N-acetylmuramoyl-L-alanyl-D-glutamate + ADP + Phosphate + H+  (cytosol)
   Genes: lla:L0237

3. Glutamate Racemase (rxn00193_c), EC 5.1.1.3
   L-Glutamate <-> D-Glutamate  (cytosol)
   Genes: lld:P620_07260